AGORA2 Enterococcus faecalis ATCC 35038: Exchange/demand reaction
Organism: Enterococcus faecalis ATCC 35038
188 reactions and 129 genes.

reaction | equation | compartment | EC | gene rule | PMID
Demand for ATP, Cytosolic | ATP + H2O → ADP + H+ + phosphate | cytosol | - | - | -
DNA replication | → DNA replication | cytosol | - | WMK_RS10500 and WMK_RS03725 and unknown gene and (WMK_RS13430 or WP_002404924.1 or WP_010776361.1 or WP_002364599.1 or WMK_RS13400 or WMK_RS03755) and WMK_RS17055 and WMK_RS06490 and WMK_RS10445 and WMK_RS16950 and WMK_RS15725 and WMK_RS06485 and (WP_002359210.1 or WMK_RS03740) and WMK_RS08045 and (WP_002361457.1 or WMK_RS03745) and (WMK_RS03720 or WP_002356013.1) and (WP_002357626.1 or WMK_RS10440) and (WP_002357484.1 or WMK_RS10960) and (WMK_RS09455 or WMK_RS07235) and WMK_RS10805 and WMK_RS15815 and WMK_RS14480 and (WP_002363929.1 or WMK_RS10360) and WMK_RS10800 and unknown gene | -
Protein biosynthesis | → Protein biosynthesis | cytosol | - | WMK_RS04735 and WMK_RS09990 and WMK_RS14465 and WMK_RS03760 and WMK_RS08740 and WMK_RS03715 and WMK_RS04730 and WMK_RS15505 and (WMK_RS03435 or WMK_RS04165) and WMK_RS03925 and (WP_002397657.1 or WMK_RS04975) and WMK_RS04700 and WMK_RS04830 and WMK_RS04755 and WMK_RS07460 and WMK_RS04840 and WMK_RS04760 and WMK_RS06500 and WMK_RS04775 and WMK_RS04750 and WMK_RS11390 and WMK_RS15515 and WMK_RS17505 and WMK_RS04710 and (WMK_RS17415 or WMK_RS04770) and WMK_RS03750 and WMK_RS04740 and (WMK_RS17420 or WMK_RS15910 or WMK_RS15575) and WMK_RS06870 and WMK_RS04670 and WMK_RS08470 and WMK_RS07685 and WMK_RS14585 and WMK_RS15510 and WMK_RS16805 and unknown gene and WMK_RS07390 and WMK_RS15920 and WMK_RS04820 and WMK_RS07675 and WMK_RS05000 and WMK_RS16315 and WMK_RS11180 and WMK_RS04780 and WMK_RS14160 and WMK_RS04785 and WMK_RS04790 and WMK_RS04705 and WMK_RS06510 and WMK_RS14295 and WMK_RS14335 and WMK_RS04795 and WMK_RS14260 and WMK_RS04745 and WMK_RS14290 and (WMK_RS13605 or WMK_RS15335) and WMK_RS12365 and WMK_RS04825 and WMK_RS04765 and WMK_RS17510 and WMK_RS03915 and WMK_RS16830 and WMK_RS04800 and WMK_RS08465 and WMK_RS12360 and (WP_002398166.1 or WMK_RS17045) and WMK_RS04720 and (WMK_RS0103140 or WMK_RS08065) and WMK_RS04725 and WMK_RS03770 and WMK_RS04715 and WMK_RS04675 and WMK_RS07845 and WMK_RS07385 and WMK_RS06505 and WMK_RS17010 and WMK_RS12035 | -
RNA transcription | → RNA transcription | cytosol | - | (WMK_RS03710 or WP_002356011.1) and WMK_RS04835 and WMK_RS17535 and unknown gene and WMK_RS17540 and WMK_RS16955 and WMK_RS10365 and WMK_RS10535 and WMK_RS09035 and WMK_RS09030 and unknown gene and WMK_RS12040 and WMK_RS09395 | -
Boundary reactions, cytosol, leaves the system: 2-(Hydroxymethyl)phenol; 4-Hydroxy-benzyl alcohol; 5-deoxyribose; 5-Methylthio-D-ribose; glycolaldehyde; Hydroquinone; Sodium; teichuronic acid (GlcA + GalNac, 45 repeating unit).
Boundary reactions, cytosol, both ways: 4,5-dihydroxy-2,3-pentanedione; Produced biomass; Peptidoglycan polymer (n-1 subunits).
Boundary reactions, extracellular space, both ways: 1,5-Diaminopentane; 2-Oxobutanoate; 4-Aminobenzoate; 4-Amino-5-hydroxymethyl-2-methylpyrimidine; 5-Fluorouracil; 5-Methyltetrahydrofolate; 7-Aminoclonazepam; chenodeoxycholate; Acetate; Acetaldehyde; N-acetyl-D-glucosamine; (R)-Acetoin; Adenine; Adenosine; Adenosylcobalamin; L-alanine; L-alanyl-L-aspartate; L-alanyl-L-glutamine; L-alanyl-L-glutamate; L-alanylglycine; L-alanyl-L-histidine; L-alanyl-L-leucine; L-alanyl-L-threonine; Allantoin; 7-Amino Nitrozepam; L-arabinose; Arbutin; L-arginine; Arsenobetaine; L-asparagine; L-aspartate; Biotin; calcium(2+); Cob(I)alamin; Cob(II)alamin; Cadmium; cellobiose; L-cysteinylglycine; Chloramphenicol; Choline; Cholate; Choline sulfate; Citrate; Chloride; Carbon dioxide; Co2+; L-Carnitine; cytosine; crotonobetaine; Cu2+; L-cysteine; Clonazepam; deoxycholic acid; Dextrin; Gemcitabine; 2,2-Difluorodeoxyuridine; glycochenodeoxycholate; 2-deoxy-D-ribose; Ethanolamine; Ethanol; 5-Fluorocytosine; Fe2+; Fe3+; Ferrichrome; Folate; Formate; D-Fructose; D-Galactose; galactitol; D-Glucosamine; gamma-butyrobetaine; glycocholate; D-glucose; D-gluconate; L-glutamine; L-glutamate; Glycine; Glycyl-L-asparagine; Glycyl-L-aspartate; glycine betaine; Glycerol; Gly-Cys; Glycyl-L-glutamine; Glycyl-L-glutamate; Glycylleucine; Glycyl-L-methionine; Glycylphenylalanine; Glycylproline; Glycyl-L-tyrosine; Guanine; proton; Water; Hydrogen sulfide; Hg2+; L-histidine; Hypoxanthine; L-isoleucine; potassium; Kestose (2 fru, 1 glc inulin-type fructo-oligosaccharide); Kestopentaose (4 fru, 1 glc inulin-type fructo-oligosaccharide); Kestotetraose (3 fru, 1 glc inulin-type fructo-oligosaccharide); L-lactate; Lactulose; Lactose; L-leucine; L-lysine; L-malate; Maltose; Maltohexaose; maltotriose; D-Mannose; D-Methionine; L-methionine; L-methionyl-L-alanine; L-methionine-R-sulfoxide; L-Methionine Sulfoxide; magnesium; Mn2+; D-Mannitol; Menaquinone 7; Menaquinone 8; Sodium; Nicotinate; Nitrosochloramphenicol; Ammonium; NMN; Nitrite; Nitrate; Nitrazepam, Benzalin, Neozepam; O2; octadecanoate (n-C18:0); Ornithine; Lead; L-phenylalanine; Protoheme; hydrogenphosphate; (R)-Pantothenate; Diphosphate; L-proline; Putrescine; Pyridoxamine; Pyridoxal; Pyridoxine; Pyruvate; Ubiquinone-8; R406; R788 (Fostamatinib); D-ribose; Riboflavin; Salicin.
Boundary reactions, extracellular space, both ways: D-glucitol; L-serine; sulfate; Spermidine; Succinate; Sucrose; Taurine; taurocholate; taurochenodeoxycholate; Taurodeoxycholic acid; 5,6,7,8-Tetrahydrofolate; Thiamin; L-threonine; trimethylamine; Trimethylamine N-oxide; Trehalose; L-tryptophan; Tyramine; L-tyrosine; uracil; L-valine; Xanthine; Zinc.

Genes: WMK_RS10500, WMK_RS03725, WMK_RS13430, WP_002404924.1, WP_010776361.1, WP_002364599.1, WMK_RS13400, WMK_RS03755, WMK_RS17055, WMK_RS06490, WMK_RS10445, WMK_RS16950, WMK_RS15725, WMK_RS06485, WP_002359210.1, WMK_RS03740, WMK_RS08045, WP_002361457.1, WMK_RS03745, WMK_RS03720, WP_002356013.1, WP_002357626.1, WMK_RS10440, WP_002357484.1, WMK_RS10960, WMK_RS09455, WMK_RS07235, WMK_RS10805, WMK_RS15815, WMK_RS14480, WP_002363929.1, WMK_RS10360, WMK_RS10800, WMK_RS04735, WMK_RS09990, WMK_RS14465, WMK_RS03760, WMK_RS08740, WMK_RS03715, WMK_RS04730, WMK_RS15505, WMK_RS03435, WMK_RS04165, WMK_RS03925, WP_002397657.1, WMK_RS04975, WMK_RS04700, WMK_RS04830, WMK_RS04755, WMK_RS07460, WMK_RS04840, WMK_RS04760, WMK_RS06500, WMK_RS04775, WMK_RS04750, WMK_RS11390, WMK_RS15515, WMK_RS17505, WMK_RS04710, WMK_RS17415, WMK_RS04770, WMK_RS03750, WMK_RS04740, WMK_RS17420, WMK_RS15910, WMK_RS15575, WMK_RS06870, WMK_RS04670, WMK_RS08470, WMK_RS07685, WMK_RS14585, WMK_RS15510, WMK_RS16805, WMK_RS07390, WMK_RS15920, WMK_RS04820, WMK_RS07675, WMK_RS05000, WMK_RS16315, WMK_RS11180, WMK_RS04780, WMK_RS14160, WMK_RS04785, WMK_RS04790, WMK_RS04705, WMK_RS06510, WMK_RS14295, WMK_RS14335, WMK_RS04795, WMK_RS14260, WMK_RS04745, WMK_RS14290, WMK_RS13605, WMK_RS15335, WMK_RS12365, WMK_RS04825, WMK_RS04765, WMK_RS17510, WMK_RS03915, WMK_RS16830, WMK_RS04800, WMK_RS08465, WMK_RS12360, WP_002398166.1, WMK_RS17045, WMK_RS04720, WMK_RS0103140, WMK_RS08065, WMK_RS04725, WMK_RS03770, WMK_RS04715, WMK_RS04675, WMK_RS07845, WMK_RS07385, WMK_RS06505, WMK_RS17010, WMK_RS12035, WMK_RS03710, WP_002356011.1, WMK_RS04835, WMK_RS17535, WMK_RS17540, WMK_RS16955, WMK_RS10365, WMK_RS10535, WMK_RS09035, WMK_RS09030, WMK_RS12040, WMK_RS09395